AGORA2 Escherichia coli 199900 1: genome-scale metabolic model of Escherichia coli 199900 1 (version 2.01)
AGORA2 reconstructs the metabolism of human-associated microbes: drafts from KBase/ModelSEED refined with the DEMETER pipeline (Heinken et al. 2023, PMID 36658342).

The model has 3617 reactions, 3130 metabolites and 1406 genes. Metabolites by compartment: cytosol 2000, extracellular space 565, periplasm 565.

Subsystems (reactions, genes):
- Transport, periplasmatic: 1163, 0
- Exchange/demand reaction: 586, 120
- Glycerophospholipid metabolism: 209, 68
- Drug metabolism: 185, 4
- Fatty acid synthesis: 133, 18
- Nucleotide interconversion: 86, 74
- Arginine and proline metabolism: 44, 66
- Reactions with no subsystem: 41, 19
- Cell wall biosynthesis: 39, 38
- Glycolysis/gluconeogenesis: 36, 65
- Phenylalanine metabolism: 35, 41
- Xenobiotics metabolism: 34, 37
- Pyruvate metabolism: 33, 66
- Valine, leucine, and isoleucine metabolism: 32, 38
- Lipopolysaccharide biosynthesis: 31, 32
- Pentose and glucuronate interconversions: 30, 52
- Pentose phosphate pathway: 30, 43
- Methionine and cysteine metabolism: 29, 39
- Folate metabolism: 29, 34
- Ubiquinone and other terpenoid-quinone biosynthesis: 28, 17
- Fructose and mannose metabolism: 28, 58
- Starch and sucrose metabolism: 27, 34
- Citric acid cycle: 26, 41
- Flavonoid, isoflavonoid, and polyphenol metabolism: 23, 21
- Pyrimidine synthesis: 23, 22
- Glycine, serine, alanine, and threonine metabolism: 22, 39
- Lysine metabolism: 21, 24
- Fatty acid oxidation: 21, 23
- Glyoxylate and dicarboxylate metabolism: 20, 40
- Tyrosine metabolism: 20, 30
- Vitamin B12 metabolism: 20, 13
- Biotin metabolism: 19, 12
- NAD metabolism: 19, 26
- Tryptophan metabolism: 18, 28
- Peptide metabolism: 18, 10
- Propanoate metabolism: 17, 35
- Purine catabolism: 17, 24
- Aminosugar metabolism: 17, 31
- Terpenoid backbone biosynthesis: 17, 15
- Pyrimidine catabolism: 16, 18
- Histidine metabolism: 16, 18
- Vitamin B6 metabolism: 15, 18
- Thiamine metabolism: 15, 22
- Vitamin B2 metabolism: 15, 17
- Galactose metabolism: 15, 24
- Miscellaneous: 14, 26
- CoA synthesis: 13, 11
- Glutamate metabolism: 13, 23
- Sulfur metabolism: 13, 21
- Purine synthesis: 13, 14
- Alanine and aspartate metabolism: 12, 18
- Glutathione metabolism: 11, 24
- Butanoate metabolism: 10, 11
- Sphingolipid metabolism: 10, 6
- Urea cycle: 9, 20
- Heme synthesis: 9, 11
- Inositol phosphate metabolism: 9, 7
- Ascorbate and aldarate metabolism: 8, 12
- Beta-alanine metabolism: 8, 18
- Plant polysaccharide degradation: 7, 6
- Nitrogen metabolism: 7, 6
- Aminobenzoate degradation: 6, 6
- Bile acid metabolism: 6, 2
- Nucleotide sugar metabolism: 6, 11
- N-glycan degradation: 6, 6
- Others: 6, 8
- Vitamin A metabolism: 6, 12
- Methane metabolism: 5, 8
- O-glycan degradation: 5, 3
- Unassigned: 5, 8
- Nucleotide salvage pathway: 4, 6
- Phenylpropanoid biosynthesis: 4, 2
- Cholesterol metabolism: 4, 4
- Squalene and cholesterol synthesis: 4, 7
- Geraniol degradation: 4, 9
- Fluorobenzoate degradation: 3, 1
- Benzoate degradation: 3, 2
- Tetrahydrobiopterin metabolism: 3, 2
- Fatty acid biosynthesis: 3, 2
- ROS detoxification: 3, 8
- Zeatin biosynthesis: 2, 2
- Toluene degradation: 2, 3
- Atrazine degradation: 2, 2
- Oxidative phosphorylation: 2, 4
- Steroid metabolism: 2, 4
- Biosynthesis of siderophore group nonribosomal peptides: 2, 3
- Polyketide sugar unit biosynthesis: 2, 1
- Primary amine metabolism: 2, 2
- Diterpenoid biosynthesis: 2, 1
- tRNA Charging: 2, 3
- Bile acid synthesis: 2, 8
- Taurine and hypotaurine metabolism: 2, 7
- Histone phosphorylation: 2, 5
- Limonene and pinene degradation: 2, 3
- Naphthalene degradation: 2, 4
- CoA catabolism: 2, 3
- Selenoamino acid metabolism: 2, 3
- Carbon fixation pathways in prokaryotes: 1, 5
- Glycine, serine and threonine metabolism: 1, 1
- Transport, extracellular: 1, 0
- C5-branched dibasic acid metabolism: 1, 1
- Nicotine degradation: 1, 1
- Heparan sulfate degradation: 1, 1
- Glycosphingolipid metabolism: 1, 1
- Arachidonic acid metabolism: 1, 2
- D-Arginine and D-ornithine metabolism: 1, 2
- Cyanoamino acid metabolism: 1, 4
- Lipoate metabolism: 1, 2
- Carbon fixation in photosynthetic organisms: 1, 1
- Isoquinoline alkaloid biosynthesis: 1, 1